bin50.mdl (vicru93/Community-scale-metabolic-modelling-in-AD): Glycerophospholipid metabolism
Organism: an organism or community that the file does not name
14 reactions and 12 genes.
The model file names no subsystems; reactions are grouped by the subsystem or pathway that their identifiers have in BiGG, VMH, KEGG or MetaCyc, so a group may be only a fragment of its pathway.

reaction | equation | compartment | EC | gene rule | PMID
rxn09206_c0: Phosphatidylserine syntase (n-C14:0) | L-Serine + CDP-1,2-ditetradecanoylglycerol → CMP + 2 H+ + phosphatidylserine ditetradecanoyl | cytosol | 2.7.8.8 | bin50_SPAdes_re-assembly_contigs.fa_assembly.RAST.CDS.222_mRNA and bin50_SPAdes_re-assembly_contigs.fa_assembly.RAST.CDS.222 | -
rxn09209_c0: Phosphatidylserine syntase (n-C16:1) | L-Serine + CDP-1,2-dihexadec-9-enoylglycerol → CMP + 2 H+ + phosphatidylserine dihexadec-9-enoyl | cytosol | 2.7.8.8 | bin50_SPAdes_re-assembly_contigs.fa_assembly.RAST.CDS.222_mRNA and bin50_SPAdes_re-assembly_contigs.fa_assembly.RAST.CDS.222 | -
rxn00612_c0: sn-Glycerol-3-phosphate:NADP+ 2-oxidoreductase | NADP + Glycerol-3-phosphate ⇌ NADPH + H+ + Glycerone-phosphate | cytosol | 1.1.1.94 | bin50_SPAdes_re-assembly_contigs.fa_assembly.RAST.CDS.134 and bin50_SPAdes_re-assembly_contigs.fa_assembly.RAST.CDS.134_mRNA | -
rxn00611_c0: sn-Glycerol-3-phosphate:NAD+ 2-oxidoreductase | NAD + Glycerol-3-phosphate ⇌ NADH + H+ + Glycerone-phosphate | cytosol | 1.1.1.94, 1.1.1.8 | bin50_SPAdes_re-assembly_contigs.fa_assembly.RAST.CDS.134 and bin50_SPAdes_re-assembly_contigs.fa_assembly.RAST.CDS.134_mRNA | -
rxn15546_c0: sn-Glycerol-1-phosphate:NADP 2-oxidoreductase | NADP + DL-Glyceryl 1-phosphate ⇌ NADPH + H+ + Glycerone-phosphate | cytosol | 1.1.1.261 | bin50_SPAdes_re-assembly_contigs.fa_assembly.RAST.CDS.665_mRNA and bin50_SPAdes_re-assembly_contigs.fa_assembly.RAST.CDS.665 | -
rxn09210_c0: Phosphatidylserine syntase (n-C18:0) | L-Serine + CDP-1,2-dioctadecanoylglycerol → CMP + 2 H+ + phosphatidylserine dioctadecanoyl | cytosol | 2.7.8.8 | bin50_SPAdes_re-assembly_contigs.fa_assembly.RAST.CDS.222_mRNA and bin50_SPAdes_re-assembly_contigs.fa_assembly.RAST.CDS.222 | -
rxn09205_c0: Phosphatidylserine syntase (n-C12:0) | L-Serine + CDP-1,2-didodecanoylglycerol → CMP + 2 H+ + phosphatidylserine didodecanoyl | cytosol | 2.7.8.8 | bin50_SPAdes_re-assembly_contigs.fa_assembly.RAST.CDS.222_mRNA and bin50_SPAdes_re-assembly_contigs.fa_assembly.RAST.CDS.222 | -
rxn09211_c0: Phosphatidylserine syntase (n-C18:1) | L-Serine + CDP-1,2-dioctadec-11-enoylglycerol → CMP + 2 H+ + phosphatidylserine dioctadec-11-enoyl | cytosol | 2.7.8.8 | bin50_SPAdes_re-assembly_contigs.fa_assembly.RAST.CDS.222_mRNA and bin50_SPAdes_re-assembly_contigs.fa_assembly.RAST.CDS.222 | -
rxn09207_c0: Phosphatidylserine syntase (n-C14:1) | L-Serine + CDP-1,2-ditetradec-7-enoylglycerol → CMP + 2 H+ + phosphatidylserine ditetradec-7-enoyl | cytosol | 2.7.8.8 | bin50_SPAdes_re-assembly_contigs.fa_assembly.RAST.CDS.222_mRNA and bin50_SPAdes_re-assembly_contigs.fa_assembly.RAST.CDS.222 | -
rxn09208_c0: Phosphatidylserine syntase (n-C16:0) | L-Serine + CDP-1,2-dihexadecanoylglycerol → CMP + 2 H+ + phosphatidylserine dihexadecanoyl | cytosol | 2.7.8.8 | bin50_SPAdes_re-assembly_contigs.fa_assembly.RAST.CDS.222_mRNA and bin50_SPAdes_re-assembly_contigs.fa_assembly.RAST.CDS.222 | -
rxn14345_c0: CTP:2,3-bis-O-(geranylgeranyl)-sn-glycerol-1-phosphatecytidylyltransferase | CTP + 2,3-Bis-O-(geranylgeranyl)glycerol 1-phosphate ⇌ PPi + CDP-2,3-bis-O-(geranylgeranyl)-sn-glycerol | cytosol | 2.7.7.67 | bin50_SPAdes_re-assembly_contigs.fa_assembly.RAST.CDS.788_mRNA and bin50_SPAdes_re-assembly_contigs.fa_assembly.RAST.CDS.788 | -
rxn25971_c0: CDP-2,3-bis-O-(geranylgeranyl)-sn-glycerol:L-serine 2,3-bis-O-(geranylgeranyl)-sn-glycerol phosphotransferase | L-Serine + CDP-2,3-bis-O-(geranylgeranyl)-sn-glycerol → CMP + H+ + (2S,8S,12E,16E,20E)-2-azaniumyl-13,17,21,25-tetramethyl-5-oxido-8-{[(2E,6E,10E)-3,7,11,15-tetramethylhexadeca-2,6,10,14-tetraen-1-yl]oxy}-4,6,10-trioxa-5-phosphahexacosa-12,16,20,24-tetraen-1-oate 5-oxide | cytosol | 2.7.8.38 | - | -
rxn40157_c0: 2,3-bis-(O-phytany)l-sn-glycerol 1-phosphate:NAD+ oxidoreductase | 8 NADH + 8 H+ + 2,3-Bis-O-(geranylgeranyl)glycerol 1-phosphate → 8 NAD + (2S)-2,3-bis{[(3R,7R,11R)-3,7,11,15-tetramethylhexadecyl]oxy}propyl phosphate | cytosol | 1.3.1.101 | bin50_SPAdes_re-assembly_contigs.fa_assembly.RAST.CDS.1312_mRNA and bin50_SPAdes_re-assembly_contigs.fa_assembly.RAST.CDS.1311_mRNA and bin50_SPAdes_re-assembly_contigs.fa_assembly.RAST.CDS.1312 and bin50_SPAdes_re-assembly_contigs.fa_assembly.RAST.CDS.1311 | -
rxn40158_c0: 2,3-bis-(O-phytany)l-sn-glycerol 1-phosphate:NADP+ oxidoreductase | 8 NADPH + 8 H+ + 2,3-Bis-O-(geranylgeranyl)glycerol 1-phosphate → 8 NADP + (2S)-2,3-bis{[(3R,7R,11R)-3,7,11,15-tetramethylhexadecyl]oxy}propyl phosphate | cytosol | - | bin50_SPAdes_re-assembly_contigs.fa_assembly.RAST.CDS.1312_mRNA and bin50_SPAdes_re-assembly_contigs.fa_assembly.RAST.CDS.1311_mRNA and bin50_SPAdes_re-assembly_contigs.fa_assembly.RAST.CDS.1312 and bin50_SPAdes_re-assembly_contigs.fa_assembly.RAST.CDS.1311 | -